A KEGG organism pathway
Organism: Lactobacillus johnsonii N6.2 (Prokaryotes > Bacteria > Bacilli > Lactobacillus)
The steps and any description are KEGG's general ones. This genome's genes are matched to them by orthology.

[Genes]
* T285_06525: beta-galactosidase [K01190; EC 3.2.1.23]
* T285_06530: beta-galactosidase [K01190; EC 3.2.1.23]

Name of this pathway: Other glycan degradation - Lactobacillus johnsonii N6.2
KEGG pathway ljn00511
Class: Metabolism > Glycan biosynthesis and metabolism
